Valine, leucine and isoleucine biosynthesis in an organism or community that the file does not name
Subsystem of modelSbo (franciscozorrilla/Chalmers-iGEM2018), a genome-scale metabolic model of an organism or community that the file does not name. It holds 22 reactions and 15 genes.

reaction | equation | compartment | EC | gene rule | PMID
r_0030: 2-oxo-4-methyl-3-carboxypentanoate decarboxylation | (2S)-2-isopropyl-3-oxosuccinate + H+ → 4-methyl-2-oxopentanoate + CO2 | mitochondrion | 2.6.1.42 | KQC42840.1 or KQC43370.1 | -
r_0700: leucine transaminase | 2-oxoglutarate + L-leucine ⇌ 4-methyl-2-oxopentanoate + L-glutamate | mitochondrion | 2.6.1.42 | KQC42840.1 or KQC43370.1 | -
r_0664: isoleucine transaminase | 2-oxoglutarate + L-isoleucine ⇌ (S)-3-methyl-2-oxopentanoate + L-glutamate | mitochondrion | 2.6.1.42 | KQC42840.1 or KQC43370.1 | -
r_1088: valine transaminase, mitochondiral | 2-oxoglutarate + L-valine ⇌ 3-methyl-2-oxobutanoate + L-glutamate | mitochondrion | 2.6.1.42 | KQC42840.1 or KQC43370.1 | -
r_0025: 2-isopropylmalate synthase | 3-methyl-2-oxobutanoate + acetyl-CoA + H2O → 2-isopropylmalate + CoA + H+ | mitochondrion | 2.3.3.13 | KQC41047.1 or KQC41447.1 | -
r_0060: 3-isopropylmalate dehydratase | (2R,3S)-3-isopropylmalate ⇌ 2-isopropylmaleic acid + H2O | cytoplasm | 4.2.1.33 | KQC43886.1 | -
r_0023: 2-isopropylmalate hydratase | 2-isopropylmaleic acid + H2O ⇌ 2-isopropylmalate | cytoplasm | 4.2.1.33 | KQC43886.1 | -
r_0061: 3-isopropylmalate dehydrogenase | (2R,3S)-3-isopropylmalate + NAD → (2S)-2-isopropyl-3-oxosuccinate + H+ + NADH | cytoplasm | 1.1.1.85 | KQC45281.1 or KQC45797.1 | -
r_0029: 2-oxo-4-methyl-3-carboxypentanoate decarboxylation | (2S)-2-isopropyl-3-oxosuccinate + H+ → 4-methyl-2-oxopentanoate + CO2 | cytoplasm | 2.6.1.42 | KQC42840.1 or KQC43370.1 | -
r_0699: leucine transaminase | 2-oxoglutarate + L-leucine ⇌ 4-methyl-2-oxopentanoate + L-glutamate | cytoplasm | 2.6.1.42 | KQC42840.1 or KQC43370.1 | -
r_0663: isoleucine transaminase | 2-oxoglutarate + L-isoleucine ⇌ (S)-3-methyl-2-oxopentanoate + L-glutamate | cytoplasm | 2.6.1.42 | KQC42840.1 or KQC43370.1 | -
r_1087: valine transaminase | 2-oxoglutarate + L-valine ⇌ 3-methyl-2-oxobutanoate + L-glutamate | cytoplasm | 2.6.1.42 | KQC42840.1 or KQC43370.1 | -
r_0024: 2-isopropylmalate synthase | 3-methyl-2-oxobutanoate + acetyl-CoA + H2O → 2-isopropylmalate + CoA + H+ | cytoplasm | 2.3.3.13 | KQC41047.1 or KQC41447.1 | -
r_0097: acetolactate synthase | H+ + 2 pyruvate → 2-acetyllactic acid + CO2 | mitochondrion | 2.2.1.6 | KQC41862.1 or (KQC45275.1 and KQC41862.1) | -
r_0096: acetohydroxy acid isomeroreductase | 2-acetyllactic acid + H+ + NADPH → (R)-2,3-dihydroxy-3-methylbutanoate + NADP(+) | mitochondrion | 1.1.1.86 | KQC42433.1 | -
r_0352: dihydroxy-acid dehydratase (2,3-dihydroxy-3-methylbutanoate) | (R)-2,3-dihydroxy-3-methylbutanoate → 3-methyl-2-oxobutanoate + H2O | mitochondrion | 4.2.1.9 | KQC42958.1 | -
r_0689: L-serine deaminase | L-serine → ammonium + pyruvate | cytoplasm | 4.3.1.17, 4.3.1.19 | KQC43360.1 or KQC45318.1 | -
r_0692: L-threonine deaminase | L-threonine → 2-oxobutanoate + ammonium | cytoplasm | 4.3.1.17, 4.3.1.19 | KQC43360.1 or KQC45318.1 | -
r_0693: L-threonine deaminase | L-threonine → 2-oxobutanoate + ammonium | mitochondrion | 4.3.1.19 | KQC42822.1 or KQC44400.1 | -
r_0016: 2-aceto-2-hydroxybutanoate synthase | 2-oxobutanoate + H+ + pyruvate → (S)-2-acetyl-2-hydroxybutanoate + CO2 | mitochondrion | 2.2.1.6 | KQC41862.1 or (KQC45275.1 and KQC41862.1) | -
r_0669: ketol-acid reductoisomerase (2-aceto-2-hydroxybutanoate) | (S)-2-acetyl-2-hydroxybutanoate + H+ + NADPH → (2R,3R)-2,3-dihydroxy-3-methylpentanoate + NADP(+) | mitochondrion | 1.1.1.86 | KQC42433.1 | -
r_0353: dihydroxy-acid dehydratase (2,3-dihydroxy-3-methylpentanoate) | (2R,3R)-2,3-dihydroxy-3-methylpentanoate → (S)-3-methyl-2-oxopentanoate + H2O | mitochondrion | 4.2.1.9 | KQC42958.1 | -